One subsystem of AGORA2 Enterococcus faecalis UAA823, a genome-scale metabolic model of Enterococcus faecalis UAA823, version 2.01: 14 reactions and 7 genes.

1. (S)-2-methylbutanoyl-CoA:enzyme N6-(dihydrolipoyl)lysine S-(2-methylbutanoyl)transferase, EC 2.3.1.168
   2-methylbutanoyl-CoA(4-) + dihydrolipoamide ⇌ S-(2-Methylbutanoyl)-dihydrolipoamide + CoA  (cytosol)
   Genes: SC9_RS14365

2. 3-methylbutanoyl-CoA:enzyme N6-(dihydrolipoyl)lysine, EC 2.3.1.168
   dihydrolipoamide + Isovaleryl-CoA ⇌ S-(2-Methylbutanoyl)-dihydrolipoamide + CoA  (cytosol)
   Genes: SC9_RS14365

3. LPAMMBT2, EC 1.2.4.4
   2-Methyl-1-hydroxybutyl-TPP + lipoamide ⇌ S-(2-Methylbutanoyl)-dihydrolipoamide + Thiamine diphosphate  (cytosol)
   Genes: SC9_RS14375 and SC9_RS14370

4. Branched-chain alpha-keto acid dehydrogenase, E1 component, beta subunit (EC 1.2.4.4)
   3-methyl-2-oxobutanoate + H+ + Thiamine diphosphate → 2-Methyl-1-hydroxypropyl-TPP + CO2  (cytosol)
   Genes: SC9_RS14375 and SC9_RS14370

5. LPAMMPT, EC 1.2.4.4
   2-Methyl-1-hydroxypropyl-TPP + lipoamide ⇌ S-(2-Methylpropanoyl)-dihydrolipoamide + Thiamine diphosphate  (cytosol)
   Genes: SC9_RS14375 and SC9_RS14370

6. 2-methylpropanoyl-coa[c]:enzyme N6-(dihydrolipoyl)lysine, EC 2.3.1.168
   dihydrolipoamide + isobutyryl-CoA(4-) ⇌ S-(2-Methylpropanoyl)-dihydrolipoamide + CoA  (cytosol)
   Genes: SC9_RS14365

7. 3 methyl 2 oxopentanoate decarboxylase, EC 1.2.4.4
   3-methyl-2-oxopentanoate + H+ + Thiamine diphosphate → 2-Methyl-1-hydroxybutyl-TPP + CO2  (cytosol)
   Genes: SC9_RS14370 and SC9_RS14375

8. 4-methyl-2-oxopentanoate decarboxylase, EC 1.2.4.4
   4-methyl-2-oxopentanoate + H+ + Thiamine diphosphate → 3-Methyl-1-hydroxybutyl-TPP + CO2  (cytosol)
   Genes: SC9_RS14375 and SC9_RS14370

9. LPAMMBT, EC 1.2.4.4
   3-Methyl-1-hydroxybutyl-TPP + lipoamide ⇌ S-(3-Methylbutanoyl)-dihydrolipoamide + Thiamine diphosphate  (cytosol)
   Genes: SC9_RS14370 and SC9_RS14375

10. pyruvatethiamin diphosphate acetaldehydetransferase, EC 2.2.1.6
   H+ + Pyruvate + Thiamine diphosphate → CO2 + Hydroxy ethyl Thiamin diphosphate  (cytosol)
   Genes: SC9_RS12180 or (SC9_RS12880 and SC9_RS12885)

11. Lipoamide synthase, EC 1.2.4.1
   S-Acetyldihydrolipoamide + Thiamine diphosphate → Hydroxy ethyl Thiamin diphosphate + lipoamide  (cytosol)
   Genes: SC9_RS12885 and SC9_RS12880

12. Isoleucine Transaminase, EC 2.6.1.42
   2-Oxoglutarate + L-isoleucine ⇌ 3-methyl-2-oxopentanoate + L-glutamate  (cytosol)
   Genes: 1157370.3.1793_18.peg

13. Leucine Transaminase, EC 2.6.1.42, 2.6.1.6, 2.6.1.67
   2-Oxoglutarate + L-leucine ⇌ 4-methyl-2-oxopentanoate + L-glutamate  (cytosol)
   Genes: 1157370.3.1793_18.peg

14. Valine Transaminase, EC 2.6.1.42, 2.6.1.6
   2-Oxoglutarate + L-valine ⇌ 3-methyl-2-oxobutanoate + L-glutamate  (cytosol)
   Genes: 1157370.3.1793_18.peg

Genes: SC9_RS14365, SC9_RS14375, SC9_RS14370, SC9_RS12180, SC9_RS12880, SC9_RS12885, 1157370.3.1793_18.peg

Subsystem: Valine, leucine, and isoleucine metabolism